Transport Outer Membrane Porin in an organism or community that the file does not name
Subsystem of iECUMN_1333 (pascalaldo/bigg_models_data), a genome-scale metabolic model of an organism or community that the file does not name. It holds 19 reactions and 5 genes.

1. 3 Phospho D glycerate transport via diffusion extracellular to periplasm (3PGtex)
   3-Phospho-D-glycerate [extracellular space] ⇌ 3-Phospho-D-glycerate [periplasm]
   Genes: ECUMN_0307 or ECUMN_1643 or ECUMN_2552

2. citrate transport via diffusion extracellular to periplasm (ICITtex)
   Isocitrate [extracellular space] ⇌ Isocitrate [periplasm]
   Genes: ECUMN_0307 or ECUMN_1643 or ECUMN_2552

3. L cystine transport via diffusion extracellular to periplasm (CYSItex)
   L-Cystine [extracellular space] ⇌ L-Cystine [periplasm]
   Genes: ECUMN_0307 or ECUMN_1643 or ECUMN_2552

4. Oxaloacetate transport via diffusion extracellular to periplasm (OAAtex), EC 5.3.2.2
   Oxaloacetate [extracellular space] ⇌ Oxaloacetate [periplasm]
   Genes: ECUMN_1643 or ECUMN_0307 or ECUMN_2552

5. Tetrathionate transport via diffusion extracellular to periplasm (TETtex)
   Tetrathionate [extracellular space] ⇌ Tetrathionate [periplasm]
   Genes: ECUMN_0307 or ECUMN_1643 or ECUMN_2552

6. Salmochelin SX via diffusion extracellular to periplasm (SALCHSXtex)
   Salmochelin-SX [extracellular space] ⇌ Salmochelin-SX [periplasm]
   Genes: ECUMN_0307 or ECUMN_1643 or ECUMN_2552

7. cisaconitat transport via diffusion extracellular to periplasm (ACONCtex)
   cis-Aconitate [extracellular space] ⇌ cis-Aconitate [periplasm]
   Genes: ECUMN_0307 or ECUMN_1643 or ECUMN_2552

8. Aminoimidazole riboside transport via diffusion extracellular to periplasm (AIRStex)
   Aminoimidazole-riboside [extracellular space] ⇌ Aminoimidazole-riboside [periplasm]
   Genes: ECUMN_0307 or ECUMN_1643 or ECUMN_2552

9. deoxyribose transport via diffusion extracellular to periplasm (DRIBtex)
   2-Deoxy-D-ribose [extracellular space] ⇌ 2-Deoxy-D-ribose [periplasm]
   Genes: ECUMN_0307 or ECUMN_1643 or ECUMN_2552

10. D Tagatose transport via diffusion extracellular to periplasm (TAGtex)
   D-Tagatose [extracellular space] ⇌ D-Tagatose [periplasm]
   Genes: ECUMN_0307 or ECUMN_1643 or ECUMN_2552

11. AEP transport via diffusion extracellular to periplasm (AEPtex)
   2-Aminoethylphosphonate [extracellular space] ⇌ 2-Aminoethylphosphonate [periplasm]
   Genes: ECUMN_0307 or ECUMN_1643 or ECUMN_2552

12. D Glycerate 2 phosphate transport via diffusion extracellular to periplasm (2PGtex)
   D-Glycerate-2-phosphate [extracellular space] ⇌ D-Glycerate-2-phosphate [periplasm]
   Genes: ECUMN_0307 or ECUMN_1643 or ECUMN_2552

13. Formamide transport via diffusion extracellular to periplasm (FOAMtex)
   Formamide [extracellular space] ⇌ Formamide [periplasm]
   Genes: ECUMN_0307 or ECUMN_1643 or ECUMN_2552

14. cellobiose transport transport via diffusion extracellular to periplasm (CLBtex)
   cellobiose [extracellular space] ⇌ Cellobiose [periplasm]
   Genes: ECUMN_0307 or ECUMN_1123 or ECUMN_1643 or ECUMN_2552

15. raffinose transport transport via diffusion extracellular to periplasm (RAFFtex)
   Raffinose [extracellular space] ⇌ Raffinose [periplasm]
   Genes: ECUMN_0307 or ECUMN_1123 or ECUMN_1643 or ECUMN_2552

16. 3 hydroxyphenylacetic acid transport via diffusion extracellular to periplasm (3hoxpactex)
   3 Hydroxyphenylacetic acid [extracellular space] ⇌ 3 Hydroxyphenylacetic acid [periplasm]
   Genes: ECUMN_0307 or ECUMN_1123 or ECUMN_1643 or ECUMN_2552

17. D Galactosamine transport transport via diffusion extracellular to periplasm (GALAMtex)
   D Galactosamine [extracellular space] ⇌ D Galactosamine [periplasm]
   Genes: ECUMN_0307 or ECUMN_1123 or ECUMN_1643 or ECUMN_2552

18. Salicin transport transport via diffusion extracellular to periplasm (SALCNtex)
   Salicin [extracellular space] ⇌ Salicin [periplasm]
   Genes: ECUMN_0307 or ECUMN_1123 or ECUMN_1643 or ECUMN_2552

19. sucrose transport via permease (SUCtpp)
   Sucrose [periplasm] → Sucrose [cytosol]
   Genes: ECUMN_2690

Genes: ECUMN_0307, ECUMN_1643, ECUMN_2552, ECUMN_1123, ECUMN_2690